1263012.0 (lanl/friendlyNets): Folate biosynthesis
Organism: Firmicutes bacterium CAG:24
3 reactions and 2 genes.
The model file names no subsystems; reactions are grouped by the subsystem or pathway that their identifiers have in BiGG, VMH, KEGG or MetaCyc, so a group may be only a fragment of its pathway.

- 2,5-Diaminopyrimidine nucleoside triphosphate ⇌ 2,5-Diamino-6-(5'-triphosphoryl-3',4'-trihydroxy-2'-oxopentyl)- amino-4-oxopyrimidine in the cytosol. 2,5-Diaminopyrimidine nucleoside triphosphate mutase (EC 3.5.4.16), encoded by CCY22502.1.
- Dihydropteroate + ATP + L-Glutamate → ADP + Phosphate + H+ + Dihydrofolate in the cytosol. 7,8-dihydropteroate:L-glutamate ligase (ADP-forming) (EC 6.3.2.12, 6.3.2.17), encoded by CCY22644.1 and CCY22644.1.
- ATP + L-Glutamate + Tetrahydrofolate → THF-L-glutamate + ADP + Phosphate + H+ in the cytosol. Tetrahydrofolate:L-glutamate gamma-ligase (ADP-forming) (EC 6.3.2.17), encoded by CCY22644.1.

Genes: CCY22502.1, CCY22644.1